747.973 (emmamglass/PATHGENN): Phenylpropanoid biosynthesis
Organism: Pasteurella multocida
3 reactions and 3 genes.
The model file names no subsystems; reactions are grouped by the subsystem or pathway that their identifiers have in BiGG, VMH, KEGG or MetaCyc, so a group may be only a fragment of its pathway.
Gene identifiers with a prefix, such as now:GBF35_11770, appear to be sequence matches in KEGG and can belong to other species.

reaction | equation | compartment | EC | gene rule | PMID
rxn33569_c: Beta-D-Glucosyl-2-Coumarinate Glucohydrolase | beta-D-Glucosyl-2-coumarinate + H2O ⇌ 2-Coumarinate + beta-D-Glucose | cytosol | 3.2.1.21 | now:GBF35_11770 or noa:BKM31_32915 | -
rxn02118_c: phenylacrylic acid decarboxylase | 4-Coumarate + H+ → 4-Vinylphenol + CO2 | cytosol | 4.1.1.- | pdag:4362423_00704 | -
rxn02415_c: rxn02415 | Caffeate + H+ → 3,4-Dihydroxystyrene + CO2 | cytosol | 4.1.1.- | pdag:4362423_00704 | -